De Novo Triacylglycerol Biosynthesis TG(20:0/20:0/20:3(8Z,11Z,14Z)) (SMP0033778, PW034680)

Organism: Homo sapiens
Category: Metabolic

Description
A triglyceride (TG, triacylglycerol, TAG, or triacylglyceride) is an ester derived from glycerol and three fatty acids. Triglycerides are the main constituents of body fat in humans and other animals, as well as vegetable fat. They are also present in the blood to enable the bidirectional transference of adipose fat and blood glucose from the liver, and are a major component of human skin oils. (Wikipedia) De novo biosynthesis of triglycerides is also known as the phosphatidic acid pathway, and it is mainly associated with the liver and adipose tissue. All membrane-localized enzymes are coloured dark green in the image. First, dihydroxyacetone phosphate (or glycerone phosphate) from glycolysis is used by the cytosolic enzyme glycerol-3-phosphate dehydrogenase [NAD(+)] to synthesize sn-glycerol 3-phosphate. Second, the mitochondrial outer membrane enzyme glycerol-3-phosphate acyltransferase esterifies an acyl-group to the sn-1 position of sn-glycerol 3-phosphate to form 1-acyl-sn-glycerol 3-phosphate (lysophosphatidic acid or LPA). The next three steps are localized to the endoplasmic reticulum membrane. The enzyme 1-acyl-sn-glycerol-3-phosphate acyltransferase converts LPA into phosphatidic acid (1,2-diacyl-sn-glycerol 3-phosphate) by esterifying an acyl-group to the sn-2 position of the glycerol backbone. Next, magnesium-dependent phosphatidate phosphatase catalyzes the conversion of phosphatidic acid into diacylglycerol. Last, the enzyme diacylglycerol O-acyltransferase synthesizes triacylglycerol from diacylglycerol and a fatty acyl-CoA.

Steps
1. NADH + Dihydroxyacetone phosphate + Hydrogen Ion => NAD + Glycerol 3-phosphate; enzyme: Glycerol-3-phosphate dehydrogenase [NAD(+)], cytoplasmic (GPD1)
2. Eicosanoyl-CoA + Glycerol 3-phosphate => Coenzyme A + LPA(20:0/0:0); enzyme: Glycerol-3-phosphate acyltransferase 1, mitochondrial (GPAM)
3. Eicosanoyl-CoA + LPA(20:0/0:0) => Coenzyme A + PA(20:0/20:0); enzyme: 1-acyl-sn-glycerol-3-phosphate acyltransferase alpha (AGPAT1)
4. Water + PA(20:0/20:0) => DG(20:0/20:0/0:0) + Phosphate; enzyme: Phosphatidate phosphatase LPIN1 (LPIN1)
5. Dihomo-gamma-Linolenoyl-CoA + DG(20:0/20:0/0:0) => Coenzyme A + TG(20:0/20:0/20:3(8Z,11Z,14Z)); enzyme: Diacylglycerol O-acyltransferase 1 (DGAT1)

Linked pathways
Glycolysis via Dihydroxyacetone phosphate

Proteins
Glycerol-3-phosphate acyltransferase 1, mitochondrial (GPAM, Q9HCL2); Glycerol-3-phosphate dehydrogenase [NAD(+)], cytoplasmic (GPD1, P21695); 1-acyl-sn-glycerol-3-phosphate acyltransferase alpha (AGPAT1, Q99943); Diacylglycerol O-acyltransferase 1 (DGAT1, O75907); Phosphatidate phosphatase LPIN1 (LPIN1, Q14693)

Metabolites
Coenzyme A; DG(20:0/20:0/0:0); Dihomo-gamma-Linolenoyl-CoA; Dihydroxyacetone phosphate; Eicosanoyl-CoA; Glycerol 3-phosphate; Hydrogen Ion; LPA(20:0/0:0); NAD; NADH; PA(20:0/20:0); Phosphate; TG(20:0/20:0/20:3(8Z,11Z,14Z)); Water

References
PMID 18238778, PMID 21873652, PMID 16214399, PMID 8944226, PMID 24549054, PMID 7772607, PMID 14702039, PMID 17974005